Biotin metabolism in Succinivibrio dextrinosolvens
Subsystem of Succinivibrio_dextrinosolvens (ChildrenGutMicrobialGEMs), a genome-scale metabolic model of Succinivibrio dextrinosolvens. It holds 4 reactions.

reaction | equation | compartment | EC | gene rule | PMID
6-Carboxyhexanoyl-CoA:L-alanine C-carboxyhexanoyltransferase | H+ + L-Alanine + Pimeloyl-CoA => CoA + CO2 + 8-Amino-7-oxononanoate | cytosol | 2.3.1.47 | - | -
S-Adenosyl-L-methionine:8-amino-7-oxononanoate aminotransferase | S-Adenosyl-L-methionine + 8-Amino-7-oxononanoate <=> 7-8-Diaminononanoate + S-Adenosyl-4-methylthio-2-oxobutanoate | cytosol | 2.6.1.62 | - | -
7,8-Diaminononanoate:carbon-dioxide cyclo-ligase | ATP + CO2 + 7-8-Diaminononanoate => 3 H+ + ADP + Phosphate + Dethiobiotin | cytosol | 6.3.3.3 | - | -
Biotin:CoA ligase (AMP-forming) | PPi + Biotinyl-5-AMP => H+ + ATP + BIOT | cytosol | 6.2.1.11 | - | -